Mycobacterium tuberculosis H37Rv SEED model (ModelSEED/ProjectNotebooks): Reactions with no subsystem (part 2 of 2)
Organism: Mycobacterium tuberculosis H37Rv
347 reactions and 193 genes.

- M_trehalose_mycolate_phosphate_2_cyclopropanated_rings → Phosphate + M_trehalose_mycolate___2_cyclopropanated_rings in the cytosol. trehalose_monomycolate_phosphatase, encoded by unknown gene.
- M_trehalose_mycolate___2_cyclopropanated_rings + M_trehalose_methoxy_mycolate__1_cyclopropanated_ring → TRHL + trehalose dimycolate (alpha mycolate + methoxymycolate) in the cytosol. trehalose_dimycolate_synthesis, encoded by unknown gene.
- M_trehalose_methoxy_mycolate_phosphate_1_cyclopropanated_ring → Phosphate + M_trehalose_methoxy_mycolate__1_cyclopropanated_ring in the cytosol. trehalose_monomycolate_phosphatase, encoded by unknown gene.
- S-Adenosyl-L-methionine + methoxy meroacid ACP → S-Adenosyl-homocysteine + H+ + cyclopropanated methoxy-meroacid ACP (1 cyclopropane ring) in the cytosol. Mycolic Acid Cyclopropanation, encoded by peg.470.
- S-Adenosyl-L-methionine + cyclopropanated methoxy-meroacid ACP (1 cyclopropane ring) → S-Adenosyl-homocysteine + H+ + cyclopropanated methoxy-meroacid ACP (2 cyclopropane rings) in the cytosol. Mycolic Acid Cyclopropanation, encoded by peg.644.
- AMP + cyclopropanated methoxy-meroacid ACP (2 cyclopropane rings) → ACP + cyclopropanated methoxy-meroacid AMP (2 cyclopropane rings) in the cytosol. Fatty Acid Ligase AMP (mycolic acid), encoded by peg.3804.
- 2 H2O + carboxy hexacosanoyl-CoA + cyclopropanated methoxy-meroacid AMP (2 cyclopropane rings) → CoA + CO2 + AMP + 2 H+ + methoxy mycolate (2 cyclopropanated rings) in the cytosol. Mycolic Acid Condensation, encoded by peg.3803.
- methoxy mycolate (2 cyclopropanated rings) → mycolate compounds (all) in the cytosol. mycolic acid conglomeration flux, encoded by unknown gene.
- 30 NADPH + 47 H+ + 16 Malonyl-acyl-carrierprotein- + hexacosanoate → 17 H2O + 30 NADP + 16 CO2 + 15 ACP + keto meroacid ACP in the cytosol. mycolic acid synthase (C58), encoded by (peg.98) or (peg.2247) or (peg.2248) or (peg.1485) or (peg.2247) or (peg.2248).
- H2O + S-Adenosyl-L-methionine + keto meroacid ACP → S-Adenosyl-homocysteine + H+ + methyl hydroxy keto meroacid ACP (1 cyclopropane ring) in the cytosol. Mycolic Acid Methyl Hydroxyl Addition, encoded by (peg.503) or (peg.642) or (peg.645) or (peg.644).
- S-Adenosyl-L-methionine + methyl hydroxy keto meroacid ACP (1 cyclopropane ring) → S-Adenosyl-homocysteine + H+ + cyclopropanated methyl hydroxy keto meroacid ACP (1 cyclopropane ring) in the cytosol. Mycolic Acid Cyclopropanation, encoded by (peg.644) or (peg.503).
- AMP + cyclopropanated methyl hydroxy keto meroacid ACP (1 cyclopropane ring) → ACP + cyclopropanated methyl hydroxy keto meroacid AMP (1 cyclopropane ring) in the cytosol. Fatty Acid Ligase AMP (mycolic acid), encoded by peg.3804.
- 2 H2O + carboxy hexacosanoyl-CoA + cyclopropanated methyl hydroxy keto meroacid AMP (1 cyclopropane ring) → CoA + CO2 + AMP + 2 H+ + keto mycolate (1 cyclopropanated rings) in the cytosol. Mycolic Acid Condensation, encoded by peg.3803.
- keto mycolate (1 cyclopropanated rings) → mycolate compounds (all) in the cytosol. mycolic acid conglomeration flux, encoded by unknown gene.
- S-Adenosyl-L-methionine + keto meroacid ACP → S-Adenosyl-homocysteine + H+ + cyclopropanated keto-meroacid ACP (1 cyclopropane ring) in the cytosol. Mycolic Acid Cyclopropanation, encoded by peg.470.
- S-Adenosyl-L-methionine + cyclopropanated keto-meroacid ACP (1 cyclopropane ring) → S-Adenosyl-homocysteine + H+ + cyclopropanated keto-meroacid ACP (2 cyclopropane rings) in the cytosol. Mycolic Acid Cyclopropanation, encoded by peg.644.
- AMP + cyclopropanated keto-meroacid ACP (2 cyclopropane rings) → ACP + cyclopropanated keto-meroacid AMP (2 cyclopropane rings) in the cytosol. Fatty Acid Ligase AMP (mycolic acid), encoded by peg.3804.
- 2 H2O + carboxy hexacosanoyl-CoA + cyclopropanated keto-meroacid AMP (2 cyclopropane rings) → CoA + CO2 + AMP + 2 H+ + keto mycolate (2 cyclopropanated rings) in the cytosol. Mycolic Acid Condensation, encoded by peg.3803.
- keto mycolate (2 cyclopropanated rings) → mycolate compounds (all) in the cytosol. mycolic acid conglomeration flux, encoded by unknown gene.
- CoA + H+ + hexacosanoate → H2O + Hexacosanoyl-CoA in the cytosol. Hexanoic Acid CoA Ligase, encoded by peg.3283.
- CO2 + Hexacosanoyl-CoA → H2O + carboxy hexacosanoyl-CoA in the cytosol. Acyl-CoA Carboxylase, encoded by peg.3283.
- 2 H2O + carboxy hexacosanoyl-CoA + cyclopropanated alpha meroacid AMP (2 cyclopropane rings) → CoA + CO2 + AMP + 2 H+ + mycolate (2 cyclopropanated rings) in the cytosol. Mycolic Acid Condensation, encoded by peg.3803.
- mycolate (2 cyclopropanated rings) → mycolate compounds (all) in the cytosol. mycolic acid conglomeration flux, encoded by unknown gene.
- 24 NADPH + 33 H+ + 12 Malonyl-acyl-carrierprotein- + hexacosanoate → 13 H2O + 24 NADP + 12 CO2 + 11 ACP + alpha meroacid ACP in the cytosol. mycolic acid synthase (C50), encoded by (peg.1485) or (peg.2247) or (peg.2248) or (peg.98) or (peg.2247) or (peg.2248).
- S-Adenosyl-L-methionine + alpha meroacid ACP → S-Adenosyl-homocysteine + H+ + cyclopropanated alpha meroacid ACP (1 cyclopropane ring) in the cytosol. Mycolic Acid Cyclopropanation, encoded by peg.470.
- S-Adenosyl-L-methionine + cyclopropanated alpha meroacid ACP (1 cyclopropane ring) → S-Adenosyl-homocysteine + H+ + cyclopropanated alpha meroacid ACP (2 cyclopropane rings) in the cytosol. Mycolic Acid Cyclopropanation, encoded by peg.644.
- AMP + H+ + cyclopropanated alpha meroacid ACP (2 cyclopropane rings) → ACP + cyclopropanated alpha meroacid AMP (2 cyclopropane rings) in the cytosol. Fatty Acid Ligase AMP (mycolic acid), encoded by peg.3804.
- ATP + CoA + H+ + ocdca_C18H35O2 ⇌ PPi + AMP + strcoa in the cytosol. FACOAL180 (EC 6.2.1.3), encoded by (peg.1531) or (peg.3829).
- NADPH + O2 + H+ + strcoa → 2 H2O + NADP + Octadecenoyl-CoA in the cytosol. stearoyl-CoA desaturase (n-C18:0CoA -> n-C18:1CoA) (EC 1.14.19.1), encoded by (peg.1096) or (peg.825).
- ATP + CoA + H+ + octadecenoate ⇌ PPi + AMP + Octadecenoyl-CoA in the cytosol. fatty-acid--CoA ligase (octadecenoate) (EC 6.2.1.3), encoded by (peg.1620) or (peg.3829) or (peg.1531).
- ATP + 2 O2 + 2 L-Lysine + L-Threonine + SALC + (R)-3-Hydroxybutanoate + Octadecenoyl-CoA → 5 H2O + ADP + Phosphate + CoA + CO2 + 3 H+ + Mycobactin S in the cytosol. mycobactin synthesis, encoded by peg.2380 and peg.2381 and peg.2385 and peg.2384 and peg.2383 and peg.2386 and peg.2382.
- ATP + 2 O2 + 2 L-Lysine + L-Serine + SALC + (R)-3-Hydroxybutanoate + Octadecenoyl-CoA → 5 H2O + ADP + Phosphate + CoA + CO2 + H+ + mycobactin T in the cytosol. mycobactin synthesis, encoded by peg.2380 and peg.2381 and peg.2385 and peg.2384 and peg.2383 and peg.2386 and peg.2382.
- Iron(II) mycobactin T ⇌ Fe2+ + mycobactin T in the cytosol. Mycobactin Fe transfer, encoded by unknown gene.
- H2O + strcoa → CoA + H+ + ocdca_C18H35O2 in the cytosol. fatty-acid-CoA thioesterase (octadecanoate), encoded by peg.1620.
- 2 NADPH + 3 H+ + (S)-2-Methyl-3-oxopropanoyl-CoA_C25H36N7O19P3S + ocdca_C18H35O2 → H2O + 2 NADP + CoA + CO2 + methyl arachidic acid in the cytosol. fatty acid synthase - methyl-arachidic acid, encoded by (peg.1665) or (peg.1664).
- 2 NADPH + 3 H+ + (S)-2-Methyl-3-oxopropanoyl-CoA_C25H36N7O19P3S + methyl arachidic acid → H2O + 2 NADP + CoA + CO2 + di-methyl behenic acid in the cytosol. fatty acid synthase - di-methyl-behenic acid, encoded by peg.2942.
- 2 NADPH + 3 H+ + (S)-2-Methyl-3-oxopropanoyl-CoA_C25H36N7O19P3S + di-methyl behenic acid → H2O + 2 NADP + CoA + CO2 + tri-methyl lignoceric acid in the cytosol. fatty acid synthase - tri-methyl-lignoceric acid, encoded by peg.2942.
- 2 NADPH + 3 H+ + (S)-2-Methyl-3-oxopropanoyl-CoA_C25H36N7O19P3S + tri-methyl lignoceric acid → H2O + 2 NADP + CoA + CO2 + penta-methyl hexacosanoate in the cytosol. fatty acid synthase - penta-methyl hexacosanoic acid, encoded by peg.2942.
- 2 NADPH + 3 H+ + (S)-2-Methyl-3-oxopropanoyl-CoA_C25H36N7O19P3S + penta-methyl hexacosanoate → H2O + 2 NADP + CoA + CO2 + hexa-methyl octacosanoate in the cytosol. fatty acid synthase - hexa-methyl octacosanoic acid, encoded by peg.2942.
- 2 NADPH + 3 H+ + (S)-2-Methyl-3-oxopropanoyl-CoA_C25H36N7O19P3S + hexa-methyl octacosanoate → H2O + 2 NADP + CoA + CO2 + hepta-methyl triacontanoic acid (C30:0, plus 7 methyl branches) in the cytosol. fatty acid synthase - hepta-methyl triacontanoic acid, encoded by peg.2942.
- 2 NADPH + 3 H+ + (S)-2-Methyl-3-oxopropanoyl-CoA_C25H36N7O19P3S + hepta-methyl triacontanoic acid (C30:0, plus 7 methyl branches) → H2O + 2 NADP + CoA + CO2 + octa-methyl dotriacontanoic acid (C32:0 with 7 methyl branches) in the cytosol. fatty acid synthase - octa-methyl dotriacontanoic acid, encoded by peg.2942.
- 2 NADPH + 3 H+ + (S)-2-Methyl-3-oxopropanoyl-CoA_C25H36N7O19P3S + tri-methyl lignoceric acid → H2O + 2 NADP + CoA + CO2 + tetra-methyl hexacosanoate in the cytosol. fatty acid synthase - tetra-methyl hexacosanoic acid, encoded by peg.2942.
- 2 NADPH + 3 H+ + (S)-2-Methyl-3-oxopropanoyl-CoA_C25H36N7O19P3S + tetra-methyl hexacosanoate → H2O + 2 NADP + CoA + CO2 + penta-methyl octacosanoate in the cytosol. fatty acid synthase - penta-methyl octacosanoic acid, encoded by peg.2942.
- 2 NADPH + 3 H+ + (S)-2-Methyl-3-oxopropanoyl-CoA_C25H36N7O19P3S + penta-methyl octacosanoate → H2O + 2 NADP + CoA + CO2 + hexa-methyl triacontanoic acid (C30:0, plus 6 methyl branches) in the cytosol. fatty acid synthase - hexa-methyl triacontanoic acid, encoded by peg.2942.
- 2 NADPH + 3 H+ + (S)-2-Methyl-3-oxopropanoyl-CoA_C25H36N7O19P3S + hexa-methyl triacontanoic acid (C30:0, plus 6 methyl branches) → H2O + 2 NADP + CoA + CO2 + hepta-methyl dotriacontanoic acid (7 methyl branches) in the cytosol. fatty acid synthase - hepta-methyl dotriacontanoic acid, encoded by peg.2942.
- 2 NADPH + 3 H+ + (S)-2-Methyl-3-oxopropanoyl-CoA_C25H36N7O19P3S + hepta-methyl dotriacontanoic acid (7 methyl branches) → H2O + 2 NADP + CoA + CO2 + octa-methyl tetracontatricosanoic acid (C34:0, 8 methyl-branched carbons) in the cytosol. fatty acid synthase - octa-methyl tetracontatricosanoic acid, encoded by peg.2942.
- NADPH + O2 + H+ + octa-methyl tetracontatricosanoic acid (C34:0, 8 methyl-branched carbons) → H2O + NADP + 10 hydroxy octa-methyl tetracontatricosanoic acid (C34:0, 8 methyl-branched carbons, 1 hydroxylated carbon) in the cytosol. Fatty acid hydroxylase, encoded by unknown gene.
- H2O + 2-Acyl-sn-glycero-3-phosphoethanolamine (n-C18:0) → H+ + Glycerophosphoethanolamine + ocdca_C18H35O2 in the cytosol. Lysophospholipase L2 (2-acylglycerophosphoethanolamine, n-C18:0) (EC 3.1.1.5), encoded by peg.183.
- 3 NADPH + O2 + 4 H+ + Malonyl-CoA + Palmitate → 3 H2O + 3 NADP + CoA + CO2 + octadecenoate in the cytosol. fatty acid synthase (n-C18:1), encoded by (peg.1352) or (peg.2949) or (peg.1486) or (peg.2526).
- 8 H2O + ATP + 8 NAD + 9 CoA + 7 FAD + octadecenoate → 8 NADH + PPi + AMP + 9 Acetyl-CoA + 7 H+ + 7 FADH2 in the cytosol. Fatty acid oxidation (octadecenoate), encoded by peg.861 and peg.468 and peg.1325 and peg.860.
- 2 NADPH + 3 H+ + Palmitate + (S)-2-Methyl-3-oxopropanoyl-CoA_C25H36N7O19P3S → H2O + 2 NADP + CoA + CO2 + methyl octadecanoate in the cytosol. fatty acid synthase - methyl octadecanoic acid, encoded by (peg.1665) or (peg.1664).
- 2 NADPH + 3 H+ + (S)-2-Methyl-3-oxopropanoyl-CoA_C25H36N7O19P3S + methyl octadecanoate → H2O + 2 NADP + CoA + CO2 + di-methyl arachic acid in the cytosol. fatty acid synthase - dimethyl arachic acid, encoded by (peg.1665) or (peg.1664).
- 2 NADPH + 3 H+ + (S)-2-Methyl-3-oxopropanoyl-CoA_C25H36N7O19P3S + di-methyl arachic acid → H2O + 2 NADP + CoA + CO2 + tri-methyl behenic acid in the cytosol. fatty acid synthase - tri-methyl behenic acid, encoded by (peg.1665) or (peg.1664).
- 2 NADPH + 3 H+ + (S)-2-Methyl-3-oxopropanoyl-CoA_C25H36N7O19P3S + tri-methyl behenic acid → H2O + 2 NADP + CoA + CO2 + tri-methyl lignoceric acid in the cytosol. fatty acid synthase - tri-methyl lignoceric acid, encoded by peg.2942.
- H2O + 2-Acyl-sn-glycero-3-phosphoethanolamine (n-C16:0) → H+ + Palmitate + Glycerophosphoethanolamine in the cytosol. Lysophospholipase L2 (2-acylglycerophosphoethanolamine, n-C16:0) (EC 3.1.1.5), encoded by peg.183.
- 3 NADPH + O2 + 4 H+ + Malonyl-CoA + Myristic acid → 3 H2O + 3 NADP + CoA + CO2 + hexadecenoate in the cytosol. fatty acid synthase (n-C16:1), encoded by (peg.1352) or (peg.2949) or (peg.1486) or (peg.2526).
- ATP + CoA + H+ + hexadecenoate ⇌ PPi + AMP + Hexadecenoyl-CoA in the cytosol. fatty-acid--CoA ligase (hexadecenoate), peroxisomal (EC 6.2.1.3), encoded by (peg.1531) or (peg.3829).
- 7 H2O + ATP + 7 NAD + 8 CoA + 6 FAD + hexadecenoate → 7 NADH + PPi + AMP + 8 Acetyl-CoA + 6 H+ + 6 FADH2 in the cytosol. Fatty acid oxidation (n-C16:1), encoded by peg.861 and peg.468 and peg.1325 and peg.860.
- 10 NADPH + 15 H+ + 4 Malonyl-CoA + (S)-2-Methyl-3-oxopropanoyl-CoA_C25H36N7O19P3S + octanoate → 5 H2O + 10 NADP + 5 CoA + 5 CO2 + 10-methylstearic acid in the cytosol. fatty acid synthase - tuberculostearic acid, encoded by (peg.1665) or (peg.1664).
- NADPH + O2 + H+ + Palmitoyl-CoA → 2 H2O + NADP + Hexadecenoyl-CoA in the cytosol. Palmitoyl-CoA desaturase (n-C16:0CoA -> n-C16:1CoA) (EC 1.14.19.1), encoded by peg.3232.
- L-Serine + CDP-1,2-dioctadecanoylglycerol → CMP + H+ + phosphatidylserine dioctadecanoyl in the cytosol. Phosphatidylserine syntase (n-C18:0) (EC 2.7.8.8), encoded by peg.436.
- 2 H+ + phosphatidylserine dioctadecanoyl → CO2 + phosphatidylethanolamine dioctadecanoyl in the cytosol. Phosphatidylserine decarboxylase (n-C18:0) (EC 4.1.1.65), encoded by peg.437.
- Tetrahydrofolate + S-aminomethyldihydrolipoamide → NH3 + 5-10-Methylenetetrahydrofolate + Dihydrolipoamide in the cytosol. glycine-cleavage system (lipoamide) irreversible, mitochondrial (EC 2.1.2.10), encoded by peg.2213.
- NAD + Dihydrolipoamide → NADH + H+ + Lipoamide in the cytosol. Dihydrolipoamide:NAD+ oxidoreductase (EC 1.8.1.4), encoded by (peg.844) or (peg.462).
- NAD + Dihydrolipoamide → NADH + H+ + Lipoamide in the cytosol. Dihydrolipoamide:NAD+ oxidoreductase (EC 1.8.1.4), encoded by (peg.844) or (peg.462).
- D-glucose-6-phosphate ⇌ D-fructose-6-phosphate in the cytosol. D-Glucose-6-phosphate ketol-isomerase (EC 5.3.1.9), encoded by peg.947.
- D-mannose-6-phosphate ⇌ D-fructose-6-phosphate in the cytosol. D-Mannose-6-phosphate ketol-isomerase (EC 5.3.1.8), encoded by peg.3258.
- Glycolate + Ubiquinone-8 → Glyoxalate + Ubiquinol-8 in the cytosol. Glycolate oxidase, encoded by peg.1259.
- H2O + NAD + Glyoxalate → NADH + 2 H+ + Oxalate in the cytosol. aldehyde dehydrogenase (glyoxylate, NAD), encoded by unknown gene.
- H2O + 2 NAD + L-Histidinol → 2 NADH + 3 H+ + L-Histidine in the cytosol. L-Histidinol:NAD+ oxidoreductase (EC 1.1.1.23), encoded by peg.1601.
- 5-phosphoarabinose pyrophosphate ⇌ PRPP in the cytosol. arabinose ribose isomerase, encoded by unknown gene.
- Undecaprenyl diphospho N-acetyl-glucosamine + dTDP-rhamnose → dTDP + rhamanosyl-N-acetylglucosamyl-undecaprenyl diphosphate in the cytosol. rhamnosyltransferase (LPS O16 antigen biosynthesis), encoded by peg.3268.
- H2O + 30 UDP-D-galacto-1,4-furanose + rhamanosyl-N-acetylglucosamyl-undecaprenyl diphosphate → 30 UDP + 30 H+ + galactofuranosyl(30)-rhamanosyl-N-acetylglucosamyl-undecaprenyl diphosphate (M tb) in the cytosol. galactofuranose transferse (M tb), encoded by peg.3811.
- ATP + CoA + H+ + phenol palmitic acid ⇌ PPi + AMP + phenol palmitic coenzyme A in the cytosol. fatty-acid--CoA ligase, encoded by unknown gene.
- Chorismate → Pyruvate + SALC in the cytosol. salicylate synthase, encoded by peg.2388.
- ATP + 2 NADP + 3.5 O2 + 2 L-Lysine + L-Serine + SALC + (R)-3-Hydroxybutanoate + Octanoyl-CoA → 5 H2O + 2 NADPH + ADP + Phosphate + CoA + CO2 + 2 H+ + carboxymycobactin T (R=8 carbon, final carbon is carboxyl group) in the cytosol. carboxymycobactin synthesis, encoded by peg.2380 and peg.2381 and peg.2385 and peg.2384 and peg.2383 and peg.2386 and peg.2382.
- NADPH + O2 + H+ + UDP-MurNAc → H2O + NADP + UDP-N-glycolylmuramate in the cytosol. UDP-MurNAc Hydroxylase, encoded by peg.3821.
- H2 + 2 ferredoxin (oxidized) 2[4Fe-4S] ⇌ 2 H+ + 2 ferredoxin (reduced) 2[4Fe-4S] in the cytosol. Ech hydrogenase (no electron transport), encoded by unknown gene.
- H2O + CO + 2 ferredoxin (oxidized) 2[4Fe-4S] ⇌ CO2 + 2 H+ + 2 ferredoxin (reduced) 2[4Fe-4S] in the cytosol. carbon monoxide dehydrogenase / acetyl-CoA synthase 2, encoded by peg.375 and peg.374 and peg.373.
- H2O + TTP → PPi + dTMP in the cytosol. Nucleoside triphosphate pyrophosphorylase (dttp) (EC 3.6.1.-), encoded by unknown gene.
- GTP + Adenosine → AMP + GDP in the cytosol. adenosine kinase, encoded by peg.2204.
- H2O + dATP → PPi + dAMP in the cytosol. Nucleoside triphosphate pyrophosphorylase (datp) (EC 3.6.1.-), encoded by unknown gene.
- AMP + GTP ⇌ ADP + GDP in the cytosol. adentylate kinase (GTP), encoded by peg.733.
- AMP + ITP ⇌ ADP + IDP in the cytosol. adentylate kinase (ITP) (EC 2.7.4.3), encoded by peg.733.
- Adenosine + dGTP → AMP + dGDP in the cytosol. adenosine kinase, encoded by peg.2204.
- H2O + Acetamide → NH3 + Acetate in the cytosol. Acetamide amidohydrolase (EC 3.5.1.4), encoded by peg.2365.
- H2O + O2 + D-Alanine → NH3 + Pyruvate + H2O2 in the cytosol. D-alanine:oxygen oxidoreductase (deaminating) (EC 1.4.3.3), encoded by peg.1907.
- H2O + ATP + GTP + Sulfate → Phosphate + PPi + GDP + APS in the cytosol. Sulfate adenyltransferase (EC 2.7.7.4), encoded by peg.1288 and peg.1287.
- Dithiothreitol + Selenocysteine → L-Alanine + Oxidized dithiothreitol + Selenide in the cytosol. selenocysteine lyase, encoded by peg.1466.
- H+ + NH4OH ⇌ H2O + NH3 in the cytosol. NH4OH dissociation, encoded by unknown gene.
- Undecaprenylphosphate + UDP-N-acetylmuramoyl-L-alanyl-D-glutamyl-L-lysyl-D-alanyl-D-alanine → UMP + N-acetylmuramoyl-L-alanyl-D-glutamyl-L-lysyl-D-alanyl-D-alanine-diphosphoundecaprenol in the cytosol. UDPMurAc(oyl-L-Ala-D-gamma-Glu-L-Lys-D-Ala-D-Ala):undecaprenyl- (EC 2.7.8.13), encoded by peg.2158.
- UDP-N-acetylglucosamine + N-acetylmuramoyl-L-alanyl-D-glutamyl-L-lysyl-D-alanyl-D-alanine-diphosphoundecaprenol → UDP + Undecaprenyl-diphospho-N-acetylmuramoyl-(N-acetylglucosamine)-L-alanyl-D-glutamyl-L-lysyl-D-alanyl-D-alanine in the cytosol. UDP-N-acetylglucosamine-N-acetylmuramyl-(pentapeptide)pyrophosphoryl-undecaprenol N-acetylglucosamine transferase (EC 2.4.1.227), encoded by peg.2155.
- ATP + NH3 + Undecaprenyl-diphospho-N-acetylmuramoyl-(N-acetylglucosamine)-L-alanyl-D-glutamyl-L-lysyl-D-alanyl-D-alanine → ADP + Phosphate + H+ + Undecaprenyl-diphospho-N-acetylmuramoyl-(N-acetylglucosamine)-L-alanyl-D-glutaminyl-L-lysyl-D-alanyl-D-alanine in the cytosol. Undecaprenyl-diphospho-N-acetylmuramoyl-(N-acetylglucosamine)- (EC 6.3.1.2), encoded by peg.1880 and peg.2224 and peg.2862 and peg.2222.
- Undecaprenyl-diphospho-N-acetylmuramoyl-(N-acetylglucosamine)-L-alanyl-D-glutamyl-L-lysyl-D-alanyl-D-alanine → H+ + Bactoprenyl diphosphate + peptidoglycan subunit (for Mycobacterium tuberculosis) in the cytosol. Peptidoglycan subunit synthesis, encoded by peg.2165.
- D-glucose-6-phosphate → Inositol 1-phosphate in the cytosol. 1L-myo-Inositol-1-phosphate lyase (isomerizing) (EC 5.5.1.4), encoded by peg.46.
- Undecaprenyl-diphospho-N-acetylmuramoyl--N-acetylglucosamine-L-ala-D-glu-meso-2-6-diaminopimeloyl-D-ala-D-ala → Bactoprenyl diphosphate + PeptidoglycansubunitofEscherichiacoli in the cytosol. Peptidoglycan subunit synthesis, encoded by peg.2165.
- Undecaprenyl-diphospho-N-acetylmuramoyl-(N-acetylglucosamine)-L-alanyl-gamma-D-glutamyl-L-lysyl-D-alanyl-D-alanine → H+ + Bactoprenyl diphosphate + peptidoglycan subunit (for Mycobacterium tuberculosis) in the cytosol. Peptidoglycan subunit synthesis, encoded by peg.2165.
- ATP + NH3 + Undecaprenyl-diphospho-N-acetylmuramoyl--N-acetylglucosamine-L-ala-D-glu-meso-2-6-diaminopimeloyl-D-ala-D-ala → ADP + Phosphate + H+ + Undecaprenyl-diphospho-N-acetylmuramoyl-(N-acetylglucosamine)-L-alanyl-D-glutaminyl-meso-2,6-diaminopimeloyl-D-alanyl-D-alanine in the cytosol. Undecaprenyl-diphospho-N-acetylmuramoyl-(N-acetylglucosamine)- (EC 6.3.1.2), encoded by peg.1880 and peg.2224 and peg.2862 and peg.2222.
- 7 Isopentenyldiphosphate + Farnesyldiphosphate → 7 PPi + (E,E,E,E,E,E,E,Z,Z)_Decaprenyl diphosphate_C50H82O7P2 in the cytosol. Decaprenyl diphosphate synthase, encoded by unknown gene.
- Isopentenyldiphosphate + (E,E,E,E,E,E,E,Z,Z)_Decaprenyl diphosphate_C50H82O7P2 → PPi + Bactoprenyl diphosphate in the cytosol. undecaprenyl-diphosphate synthase, encoded by peg.2363.
- H2O + (E,E,E,E,E,E,E,Z,Z)_Decaprenyl diphosphate_C50H82O7P2 → Phosphate + H+ + (E,E,E,E,E,E,E,Z,Z) decaprenyl phosphate in the cytosol. decaprenyl-diphosphatase, encoded by peg.2138.
- 2 H+ + 2-C-methyl-D-erythritol2-4-cyclodiphosphate → H2O + 1-Hydroxy-2-methyl-2-butenyl 4-diphosphate in the cytosol. 2C-methyl-D-erythritol 2,4 cyclodiphosphate dehydratase, encoded by unknown gene.
- Isopentenyldiphosphate + all_trans Decaprenyl diphosphate_C50H82O7P2 → PPi + Bactoprenyl diphosphate in the cytosol. undecaprenyl-diphosphate synthase, encoded by peg.2363.
- Sirohydrochlorin + Iron(II) mycobactin T → 3 H+ + Siroheme + mycobactin T in the cytosol. sirohydrochlorin ferrochetalase (mycobactin), encoded by unknown gene.
- 2 S-Adenosyl-L-methionine + Cobalt-precorrin 6B → CO2 + 2 S-Adenosyl-homocysteine + H+ + Cobalt-precorrin 8 in the cytosol. precorrin-6Y C5,15-methyltransferase (decarboxylating) (EC 2.1.1.132), encoded by peg.2074.
- 1.5 O2 + ProtoporphyrinogenIX → 3 H2O + Protoporphyrin in the cytosol. protoporphyrinogen oxidase (aerobic) (EC 1.3.3.4), encoded by peg.2679.
- Protoporphyrin + Iron(II) mycobactin T → Heme + 2 H+ + mycobactin T in the cytosol. Ferrochelatase, encoded by unknown gene.
- S-Adenosyl-L-methionine + Cobalt-precorrin 2 → S-Adenosyl-homocysteine + H+ + Cobalt-precorrin 3 in the cytosol. S-adenosyl-L-methionine:cobalt-factor-II C20-methyltransferase (EC 2.1.1.151), encoded by peg.2068.
- 2 H2O + GTP → 2 Phosphate + 2 H+ + GMP in the cytosol. GTP diphosphohydrolase, encoded by peg.2585.
- ATP + PPi → ADP + H+ + Triphosphate in the cytosol. ATP:polyphosphate phosphotransferase (EC 2.7.4.1), encoded by peg.2986.
- AMP + H+ + Triphosphate ⇌ ADP + PPi in the cytosol. adenylate kinase (Inorganic triphosphate) (EC 2.7.4.3), encoded by peg.733.
- 0.5 O2 + 2 H+ + 2 Cytochrome c2+ → H2O + 2 Cytochrome c3+ in the cytosol. cytochrome-c oxidase (2 protons) (EC 1.9.3.1), encoded by peg.2195 and peg.2202 and peg.1453 and peg.3045.
- H2O + GTP → H+ + Guanosine + Triphosphate in the cytosol. Nucleoside triphosphate tripolyhydrolase (EC 3.1.5.1), encoded by peg.2346.
- L-Lactate + Ubiquinone-8 → Pyruvate + Ubiquinol-8 in the cytosol. L-Lactate dehydrogenase (ubiquinone) (EC 1.1.2.3), encoded by peg.1874.
- H2O2 + Methanol → 2 H2O + Formaldehyde in the cytosol. Hydorogen-peroxide:hydrogen-peroxide oxidoreductase (EC 1.11.1.6), encoded by peg.1910.
- NAD + mycothiol conjugated methanol ⇌ NADH + H+ + mycothiol conjugated aldehyde in the cytosol. mycothiol dependent formaldehyde dehydrogenase, encoded by peg.1897.
- H2O + mycothiol conjugated aldehyde → Formate + H+ + mycothiol (reduced) in the cytosol. mshfaldox hydrolysis (Mtb), encoded by unknown gene.
- ATP + CoA + Formate + H+ ⇌ PPi + AMP + Formyl-CoA in the cytosol. formyl-coa--CoA ligase, encoded by unknown gene.
- NADP + H+ + Reducedferredoxin ⇌ NADPH + Oxidizedferredoxin in the cytosol. Ferredoxin:NADP+ oxidoreductase (EC 1.18.1.2), encoded by peg.2457 and peg.2456.
- iron(III) chelated carboxymycobactin T (R=8 carbon, final carbon is carboxyl group) → fe3 + carboxymycobactin T (R=8 carbon, final carbon is carboxyl group) in the cytosol. carboxymycobactin Fe3 unloading, encoded by unknown gene.
- FADH2 + 2 fe3 → FAD + 2 H+ + 2 Fe2+ in the cytosol. Fe(III) reduction, encoded by unknown gene.
- Maltoheptaose → maltooligosyltrehalose in the cytosol. maltooligosyltrehalose synthase, encoded by peg.1565.
- H2O + maltooligosyltrehalose → TRHL + Maltopentaose in the cytosol. maltooligosyltrehalose trehalohydrolase, encoded by peg.1564.
- NAD + CoA + 3-Oxo-2-methylpropanoate → NADH + CO2 + Propionyl-CoA in the cytosol. 2-Methyl-3-oxopropanoate:NAD+ oxidoreductase (CoA-propanoylating) (EC 1.2.1.27), encoded by peg.753.
- H2O + D-mannose-6-phosphate → Phosphate + H+ + D-Mannose in the cytosol. mannose 6-phosphate phosphatase, encoded by peg.1694.
- H2O + LACT → D-Glucose + Galactose in the cytosol. Lactose galactohydrolase (EC 3.2.1.108), encoded by unknown gene.
- 2 O2 + phthiocol (reduced) → H+ + 2 O2- + phthiocol (oxidized) in the cytosol. phthiocol oxygenase, encoded by unknown gene.
- NO + O2- → H+ + Nitrate in the cytosol. peroxynitrite formation (spontanous), encoded by unknown gene.
- NAD + phthiocol (reduced) ⇌ NADH + 2 H+ + phthiocol (oxidized) in the cytosol. phthiocol reductase (NAD), encoded by unknown gene.
- NADP + phthiocol (reduced) ⇌ NADPH + 2 H+ + phthiocol (oxidized) in the cytosol. phthiocol reductase (NAD), encoded by unknown gene.
- Succinylbenzoyl-CoA → CoA + 1-4-Dihydroxy-2-naphthoate in the cytosol. O-Succinylbenzoyl-CoA 1,4-dihydroxy-2-naphthoate-lyase (EC 4.1.3.36), encoded by peg.548.
- 2 NADH + 3 H+ + 1-4-Dihydroxy-2-naphthoate → 2 H2O + 2 NAD + Menadione in the cytosol. menadione synthase, encoded by unknown gene.
- NADPH + O2 + Menadione → H2O + NADP + phthiocol (oxidized) in the cytosol. phthiocol synthesis, encoded by unknown gene.
- 1-4-Dihydroxy-2-naphthoate + Farnesylfarnesylgeraniol → CO2 + PPi + H+ + 2-Demethylmenaquinone6 in the cytosol. 1,4-dihydroxy-2-naphthoate octaprenyltransferase, encoded by peg.534.
- S-Adenosyl-L-methionine + 2-Demethylmenaquinone6 → S-Adenosyl-homocysteine + H+ + Menaquinone6 in the cytosol. S-adenosylmethione, encoded by unknown gene.
- Fumarate + Menaquinol6 ⇌ Succinate + Menaquinone6 in the cytosol. fumarate reductase (EC 1.3.99.1), encoded by peg.1554 and peg.1557 and peg.1555 and peg.1556.
- Succinate + H+ + Cystathionine ⇌ L-Cysteine + O-Succinyl-L-homoserine in the cytosol. O-Succinyl-L-homoserine succinate-lyase (adding cysteine) (EC 2.5.1.48), encoded by peg.391 and peg.1081.
- CTP + L-Cysteine + 4-phosphopantothenate → Phosphate + H+ + CDP + (R)-4'-Phosphopantothenoyl-L-cysteine in the cytosol. phosphopantothenate-cysteine ligase (EC 6.3.2.5), encoded by peg.1393.
- L-Tyrosine + L-Cysteine + 1-Deoxy-D-xylulose → H2O + CO2 + NH3 + Pyruvate + 2 H+ + 4-Methyl-5--2-hydroxyethyl-thiazole + 4-Hydroxy-benzylalcohol in the cytosol. thiazole synthesis from xylulose, encoded by peg.417.
- ATP + L-Tyrosine + L-Cysteine + 1-deoxy-D-xylulose5-phosphate → H2O + CO2 + PPi + AMP + L-Alanine + 4-Methyl-5--2-phosphoethyl-thiazole + 4-Hydroxy-benzylalcohol in the cytosol. thiazole phosphate synthesis, encoded by peg.417.
- S-Dihydroorotate + Menaquinone6 ⇌ Orotate + Menaquinol6 in the cytosol. dihydroorotic acid dehydrogenase (menaquinone 6) (EC 1.3.3.1), encoded by peg.2141.
- 1-4-Dihydroxy-2-naphthoate + Farnesylfarnesylgeraniol → CO2 + PPi + H+ + 2-Demethylmenaquinone 8 in the cytosol. 1,4-dihydroxy-2-naphthoate octaprenyltransferase, encoded by peg.534.
- Glycolate + 2-Demethylmenaquinone 8 → Glyoxalate + 2-Demethylmenaquinol 8 in the cytosol. Glycolate oxidase, encoded by peg.1259.
- Fumarate + 2-Demethylmenaquinol 8 → Succinate + 2-Demethylmenaquinone 8 in the cytosol. fumarate reductase (EC 1.3.99.1), encoded by (peg.3320 and peg.3319 and peg.248 and peg.3321) or (peg.3320 and peg.3319 and peg.3322 and peg.3321) or (peg.3320 and peg.3319 and peg.247 and peg.3321).
- NADH + H+ + 2-Demethylmenaquinone 8 → NAD + 2-Demethylmenaquinol 8 in the cytosol. NADH dehydrogenase (demethylmenaquinone-8 & 0 protons) (EC 1.6.5.3), encoded by peg.3147 and peg.82 and peg.3150 and peg.3157 and peg.3148 and peg.3152 and peg.3160 and peg.3158 and peg.3155 and peg.3149 and peg.3151 and peg.3154 and peg.3159 and peg.3156.
- S-Adenosyl-L-methionine + 2-Demethylmenaquinone 8 → S-Adenosyl-homocysteine + H+ + Menaquinone 8 in the cytosol. S-adenosylmethione:2-demethylmenaquinone methyltransferase, encoded by unknown gene.
- Glycolate + Menaquinone 8 → Glyoxalate + Menaquinol 8 in the cytosol. Glycolate oxidase, encoded by peg.1259.
- Fumarate + Menaquinol 8 → Succinate + Menaquinone 8 in the cytosol. fumarate reductase (EC 1.3.99.1), encoded by (peg.3320 and peg.3319 and peg.248 and peg.3321) or (peg.3320 and peg.3319 and peg.3322 and peg.3321) or (peg.3320 and peg.3319 and peg.247 and peg.3321).
- S-Dihydroorotate + Menaquinone 8 → Orotate + Menaquinol 8 in the cytosol. dihydroorotic acid (menaquinone-8) (EC 1.3.3.1), encoded by peg.2141.
- L-Lactate + Menaquinone 8 → Pyruvate + Menaquinol 8 in the cytosol. L-Lactate dehydrogenase (menaquinone) (EC 1.1.2.3), encoded by peg.1874.
- NADH + H+ + Menaquinone 8 → NAD + Menaquinol 8 in the cytosol. NADH dehydrogenase (menaquinone-8 & 0 protons) (EC 1.6.5.3), encoded by peg.3147 and peg.82 and peg.3150 and peg.3157 and peg.3148 and peg.3152 and peg.3160 and peg.3158 and peg.3155 and peg.3149 and peg.3151 and peg.3154 and peg.3159 and peg.3156.
- S-Adenosyl-L-methionine + H+ + 2-Demethylmenaquinone 8 → S-Adenosyl-homocysteine + Menaquinol 8 in the cytosol. S-adenosylmethione:2-demthylmenaquinone methyltransferase (menaquinone 8), encoded by peg.558.
- 2 NADPH + 3 H+ + 1-4-Dihydroxy-2-naphthoate → 2 H2O + 2 NADP + Menadione in the cytosol. menadione synthase, encoded by unknown gene.
- NADH + L-Glutamyl 5-phosphate → NAD + Phosphate + L-Glutamate5-semialdehyde in the cytosol. glutamate-5-semialdehyde dehydrogenase (EC 1.2.1.41), encoded by peg.2429.
- GDP-mannose + DMAPP → GDP + M_Polyprenyl_mannose in the cytosol. Polyprenol_monophosphomannose_synthase, encoded by unknown gene.
- FAD + 2-Methylbutyryl-CoA → FADH2 + M_2Methyl_but_2_enoyl_CoA in the cytosol. 2_methylacyl_CoA_dehydrogenase, encoded by unknown gene.
- H2O + M_2Methyl_but_2_enoyl_CoA → 2-methyl-3-hydroxy-butyryl-CoA in the cytosol. Enoyl_CoA_hydratase_1, encoded by unknown gene.
- 2-Oxoglutarate + L-Valine → L-Glutamate + M_2_Keto_isovalerate in the cytosol. Branched_chain_amino_acid_aminotransferase_Valine, encoded by unknown gene.
- NAD + CoA + M_2_Keto_isovalerate → NADH + CO2 + M_Isobutyryl_CoA in the cytosol. 2_oxoisovalerate_dehydrogenase_acylating, encoded by unknown gene.
- FAD + M_Isobutyryl_CoA → FADH2 + M_Methylacrylyl_CoA in the cytosol. 2_Methylacyl_CoA_dehydrogenase, encoded by unknown gene.
- H2O + M_Methylacrylyl_CoA → M_3_Hydroxy_isobutyryl_CoA in the cytosol. Enoyl_CoA_hydratase_2, encoded by unknown gene.
- H2O + M_3_Hydroxy_isobutyryl_CoA → CoA + H+ + M_3_Hydroxy_isobutyrate in the cytosol. 3_Hydroxyisobutyryl_CoA_hydrolase, encoded by unknown gene.
- NAD + M_3_Hydroxy_isobutyrate → NADH + H+ + M_R_Methylmalonate_semialdehyde in the cytosol. 3_Hydroxyisobutyrate_dehydrogenase, encoded by unknown gene.
- NAD + CoA + M_R_Methylmalonate_semialdehyde → NADH + CO2 + Propionyl-CoA in the cytosol. methylmalonate semialdehyde dehydrogenase 4, encoded by unknown gene.
- 2 H2O + TPP → 2 Phosphate + 2 H+ + Thiamin in the cytosol. thiamin diphosphatase, extracellular (EC 3.1.3.2), encoded by peg.3115.
- ADPglucose + glycogen(n-1) → ADP + Glycogen in the cytosol. glycogen synthase (ADPGlc) (EC 2.4.1.21), encoded by unknown gene.
- Phosphate + H+ + Glycogen → Glucose-1-phosphate + glycogen(n-1) in the cytosol. cpd00155 phosphorylase (EC 2.4.1.1), encoded by peg.1330.
- H2O2 + L-Methionine → H2O + L-Methionine Sulfoxide in the cytosol. methionine oxidation (spontaneous), encoded by unknown gene.
- trdrd + L-Methionine Sulfoxide → H2O + L-Methionine + trdox in the cytosol. L-methionine-S-oxide reductase (EC 1.8.4.5), encoded by peg.137.
- H2O2 + L-Methionine → H2O + L-methionine-R-sulfoxide in the cytosol. methionine oxidation 2 (spontaneous), encoded by unknown gene.
- trdrd + L-methionine-R-sulfoxide → H2O + L-Methionine + trdox in the cytosol. L-methionine-R-sulfoxide reductase, encoded by peg.2676.
- L-Serine + Homocysteine → H2O + Cystathionine in the cytosol. L-Serine hydro-lyase (adding homocysteine) (EC 4.2.1.22), encoded by peg.1079.
- H2O + Cystathionine → NH3 + Pyruvate + Homocysteine in the cytosol. Cystathionine L-homocysteine-lyase (deaminating) (EC 4.4.1.8), encoded by peg.3343.
- Isochorismate + Succinatesemialdehyde-thiamindiphosphateanion → Pyruvate + TPP + SHCHC in the cytosol. 2-succinyl-6-hydroxy-2,4-cyclohexadiene 1-carboxylate synthase (EC 4.1.3.-), encoded by peg.555.
- 2-Oxoglutarate + TPP + H+ → CO2 + Succinatesemialdehyde-thiamindiphosphateanion in the cytosol. 2-Oxoglutarate carboxy-lyase (EC 4.1.1.71), encoded by peg.555.
- NADPH + H+ + Q ⇌ NADP + QH2 in the cytosol. Quinone reductase, encoded by peg.3780.
- NAD + QH2 ⇌ NADH + H+ + Q in the cytosol. NADH:ubiquinone oxidoreductase (EC 1.6.5.3), encoded by peg.3147 and peg.82 and peg.3150 and peg.3157 and peg.3148 and peg.3152 and peg.3160 and peg.3158 and peg.3155 and peg.3149 and peg.3151 and peg.3154 and peg.3159 and peg.3156.
- 2 H2O + 2 CO + Oxidized adrenodoxin → 2 CO2 + 2 H+ + Reduced adrenodoxin in the cytosol. carbon monoxide dehydrogenase / acetyl-CoA synthase 2, encoded by peg.375 and peg.374 and peg.373.
- 2 NADP + Reduced adrenodoxin ⇌ 2 NADPH + Oxidized adrenodoxin in the cytosol. ferredoxin oxidoreductase, encoded by (peg.3108) or (peg.887).
- 2 NAD + Reduced adrenodoxin ⇌ 2 NADH + Oxidized adrenodoxin in the cytosol. ferredoxin oxidoreductase, encoded by (peg.887) or (peg.3108).